One subsystem of Gut microbiome atlas model msp_0209, a genome-scale metabolic model of Enterobacter roggenkampii (metagenomic species pangenome msp_0209): 6 reactions.
The model file names no subsystems; reactions are grouped by the subsystem or pathway that their identifiers have in BiGG, VMH, KEGG or MetaCyc, so a group may be only a fragment of its pathway.

1. Chloroacetaldehyde:NAD+ oxidoreductase, EC 1.2.1.3
   H2O + NAD + 2-Chloroethanal => NADH + 2 H+ + Chloroacetic acid  (cytosol)

2. rxn06926, EC 1.18.6.1
   H2O + ATP + H+ + Ethyne + Reducedferredoxin <=> ADP + Phosphate + Ethylene + Oxidizedferredoxin  (cytosol)

3. trans-3-Chloro-2-propene-1-ol:NAD+ oxidoreductase, EC 1.1.1.1
   NAD + trans-3-Chloro-2-propene-1-ol <=> NADH + H+ + 3-Chloroallyl aldehyde  (cytosol)

4. rxn03552, EC 1.2.1.3
   H2O + 3-Chloroallyl aldehyde => 3 H+ + trans-3-Chloroacrylic acid  (cytosol)

5. cis-3-Chloro-2-propene-1-ol:NAD+ oxidoreductase, EC 1.1.1.1
   NAD + cis-3-Chloro-2-propene-1-ol <=> NADH + H+ + cis-3-Chloroallyl aldehyde  (cytosol)

6. rxn06890, EC 1.2.1.3
   H2O + cis-3-Chloroallyl aldehyde => 3 H+ + cis-3-Chloroacrylic acid  (cytosol)

Subsystem: Chloroalkane and chloroalkene degradation